Carbon metabolism - Paroceanicella profunda
KEGG pathway ppru01200
Organism: Paroceanicella profunda (Prokaryotes > Bacteria > Alphaproteobacteria > Paroceanicella)
Projected from a reference pathway through KEGG orthologs, so not all of it need apply to this organism.
Class: Pathway map

## Ethylmalonyl pathway (module M00373, complete in this genome)
1) Acetyl-CoA <=> Acetoacetyl-CoA. 2 Acetyl-CoA <=> CoA + Acetoacetyl-CoA (R00238, EC 2.3.1.9). Catalysed by acetyl-CoA C-acetyltransferase: FDP22_10400, FDP22_10990, FDP22_21055, FDP22_24020.
2) Acetoacetyl-CoA <=> (R)-3-Hydroxybutanoyl-CoA. (R)-3-Hydroxybutanoyl-CoA + NADP+ <=> Acetoacetyl-CoA + NADPH + H+ (R01977, EC 1.1.1.36). Catalysed by acetoacetyl-CoA reductase: FDP22_10395.
3) (R)-3-Hydroxybutanoyl-CoA <=> Crotonoyl-CoA. (R)-3-Hydroxybutanoyl-CoA <=> Crotonoyl-CoA + H2O (R03027, EC 4.2.1.55). Catalysed by 3-hydroxybutyryl-CoA dehydratase: FDP22_11095.
4) Crotonoyl-CoA => (2S)-Ethylmalonyl-CoA. (2S)-Ethylmalonyl-CoA + NADP+ <=> Crotonoyl-CoA + CO2 + NADPH + H+ (R09291, EC 1.3.1.85). Catalysed by crotonyl-CoA carboxylase/reductase: ccrA (FDP22_03530).
5) (2S)-Ethylmalonyl-CoA <=> (2R)-Ethylmalonyl-CoA (R09979, EC 5.1.99.1). Catalysed by methylmalonyl-CoA/ethylmalonyl-CoA epimerase: mce (FDP22_09700), FDP22_22010.
6) (2R)-Ethylmalonyl-CoA <=> (2S)-Methylsuccinyl-CoA (R09292, EC 5.4.99.63). Catalysed by ethylmalonyl-CoA mutase: FDP22_03525.
7) (2S)-Methylsuccinyl-CoA => 2-Methylfumaryl-CoA. (2S)-Methylsuccinyl-CoA + Electron-transferring flavoprotein <=> 2-Methylfumaryl-CoA + Reduced electron-transferring flavoprotein (R09293, EC 1.3.8.12). Catalysed by (2S)-methylsuccinyl-CoA dehydrogenase: FDP22_10630.
8) 2-Methylfumaryl-CoA <=> L-erythro-3-Methylmalyl-CoA. L-erythro-3-Methylmalyl-CoA <=> 2-Methylfumaryl-CoA + H2O (R05076, EC 4.2.1.148). Catalysed by 2-methylfumaryl-CoA hydratase: FDP22_03655.
9) L-erythro-3-Methylmalyl-CoA <=> Propanoyl-CoA + Glyoxylate. Propanoyl-CoA + Glyoxylate <=> L-erythro-3-Methylmalyl-CoA (R00934, EC 4.1.3.24). Catalysed by malyl-CoA/(S)-citramalyl-CoA lyase: FDP22_10475.
10) Glyoxylate <=> L-Malyl-CoA. L-Malyl-CoA <=> Acetyl-CoA + Glyoxylate (R00473, EC 4.1.3.24). Catalysed by malyl-CoA/(S)-citramalyl-CoA lyase: FDP22_10475.
11) L-Malyl-CoA => (S)-Malate. L-Malyl-CoA + H2O <=> (S)-Malate + CoA (R10612, EC 3.1.2.30). Catalysed by (3S)-malyl-CoA thioesterase: FDP22_03640.
12) From the product of step 9: Propanoyl-CoA => (S)-Methylmalonyl-CoA. ATP + Propanoyl-CoA + HCO3- <=> ADP + Orthophosphate + (S)-Methylmalonyl-CoA (R01859, EC 6.4.1.3). Catalysed by propionyl-CoA carboxylase alpha subunit: FDP22_20130; propionyl-CoA carboxylase beta subunit: FDP22_20160.
13) (S)-Methylmalonyl-CoA => (R)-Methylmalonyl-CoA. (R)-Methylmalonyl-CoA <=> (S)-Methylmalonyl-CoA (R02765, EC 5.1.99.1). Catalysed by methylmalonyl-CoA/ethylmalonyl-CoA epimerase: mce, FDP22_22010.
14) (R)-Methylmalonyl-CoA <=> Succinyl-CoA (R00833, EC 5.4.99.2). Catalysed by methylmalonyl-CoA mutase: scpA (FDP22_20120).

## Reductive pentose phosphate cycle (Calvin cycle) (module M00165, complete in this genome)
1) CO2 + D-Ribulose 1,5-bisphosphate => 3-Phospho-D-glycerate. D-Ribulose 1,5-bisphosphate + CO2 + H2O <=> 2 3-Phospho-D-glycerate (R00024, EC 4.1.1.39). Catalysed by ribulose-bisphosphate carboxylase large chain: FDP22_13905; ribulose-bisphosphate carboxylase small chain: FDP22_13900.
2) 3-Phospho-D-glycerate <=> 3-Phospho-D-glyceroyl phosphate. ATP + 3-Phospho-D-glycerate <=> ADP + 3-Phospho-D-glyceroyl phosphate (R01512, EC 2.7.2.3). Catalysed by phosphoglycerate kinase: FDP22_10290.
3) 3-Phospho-D-glyceroyl phosphate <=> D-Glyceraldehyde 3-phosphate. D-Glyceraldehyde 3-phosphate + Orthophosphate + NAD+ <=> 3-Phospho-D-glyceroyl phosphate + NADH + H+ (R01061, EC 1.2.1.12). Catalysed by glyceraldehyde 3-phosphate dehydrogenase (phosphorylating): gap (FDP22_10295).
4) D-Glyceraldehyde 3-phosphate <=> Glycerone phosphate (R01015, EC 5.3.1.1). Catalysed by triosephosphate isomerase (TIM): FDP22_16675.
5) D-Glyceraldehyde 3-phosphate + Glycerone phosphate <=> D-Fructose 1,6-bisphosphate. D-Fructose 1,6-bisphosphate <=> Glycerone phosphate + D-Glyceraldehyde 3-phosphate (R01068, EC 4.1.2.13). Catalysed by fructose-bisphosphate aldolase, class II: FDP22_13910; fructose-bisphosphate aldolase, class I: FDP22_11840.
6) D-Fructose 1,6-bisphosphate => D-Fructose 6-phosphate. D-Fructose 1,6-bisphosphate + H2O <=> D-Fructose 6-phosphate + Orthophosphate (R00762, EC 3.1.3.11). Catalysed by fructose-1,6-bisphosphatase I: FDP22_13925; fructose-1,6-bisphosphatase II / sedoheptulose-1,7-bisphosphatase: glpX (FDP22_07810).
7) D-Fructose 6-phosphate + D-Glyceraldehyde 3-phosphate <=> D-Erythrose 4-phosphate + D-Xylulose 5-phosphate (R01067, EC 2.2.1.1). Catalysed by transketolase: tkt (FDP22_10300), tkt (FDP22_13915).
8) D-Erythrose 4-phosphate + Glycerone phosphate => Sedoheptulose 1,7-bisphosphate. Sedoheptulose 1,7-bisphosphate <=> Glycerone phosphate + D-Erythrose 4-phosphate (R01829, EC 4.1.2.13). Catalysed by fructose-bisphosphate aldolase, class II: FDP22_13910; fructose-bisphosphate aldolase, class I: FDP22_11840.
9) From the product of step 7: D-Erythrose 4-phosphate + D-Fructose 6-phosphate <=> Sedoheptulose 7-phosphate + D-Glyceraldehyde 3-phosphate. Sedoheptulose 7-phosphate + D-Glyceraldehyde 3-phosphate <=> D-Erythrose 4-phosphate + D-Fructose 6-phosphate (R08575, EC 2.2.1.2). Catalysed by transaldolase: fsa (FDP22_04575).
10) From the product of step 8: Sedoheptulose 1,7-bisphosphate => Sedoheptulose 7-phosphate. Sedoheptulose 1,7-bisphosphate + H2O <=> Sedoheptulose 7-phosphate + Orthophosphate (R01845, EC 3.1.3.11, 3.1.3.37). Catalysed by fructose-1,6-bisphosphatase II / sedoheptulose-1,7-bisphosphatase: glpX.
11) Sedoheptulose 7-phosphate + D-Glyceraldehyde 3-phosphate <=> D-Ribose 5-phosphate + D-Xylulose 5-phosphate (R01641, EC 2.2.1.1). Catalysed by transketolase: tkt.
12) D-Ribose 5-phosphate <=> D-Ribulose 5-phosphate (R01056, EC 5.3.1.6). Catalysed by ribose 5-phosphate isomerase A: rpiA (FDP22_14175).
13) From the product of step 11: D-Xylulose 5-phosphate <=> D-Ribulose 5-phosphate. D-Ribulose 5-phosphate <=> D-Xylulose 5-phosphate (R01529, EC 5.1.3.1). Catalysed by ribulose-phosphate 3-epimerase: FDP22_07915, FDP22_13885.
14) D-Ribulose 5-phosphate => D-Ribulose 1,5-bisphosphate. ATP + D-Ribulose 5-phosphate <=> ADP + D-Ribulose 1,5-bisphosphate (R01523, EC 2.7.1.19). Catalysed by phosphoribulokinase: FDP22_13920.

## Pentose phosphate pathway (Pentose phosphate cycle) (module M00004, complete in this genome)
1) beta-D-Glucose 6-phosphate => D-Glucono-1,5-lactone 6-phosphate. beta-D-Glucose 6-phosphate + NADP+ <=> D-Glucono-1,5-lactone 6-phosphate + NADPH + H+ (R02736, EC 1.1.1.363, 1.1.1.49). Catalysed by glucose-6-phosphate 1-dehydrogenase: zwf (FDP22_06255). Alternatively: beta-D-Glucose 6-phosphate + NAD+ <=> D-Glucono-1,5-lactone 6-phosphate + NADH + H+ (R10907, EC 1.1.1.363). Catalysed by glucose-6-phosphate 1-dehydrogenase: zwf.
2) D-Glucono-1,5-lactone 6-phosphate => 6-Phospho-D-gluconate. D-Glucono-1,5-lactone 6-phosphate + H2O <=> 6-Phospho-D-gluconate (R02035, EC 3.1.1.31). Catalysed by 6-phosphogluconolactonase: pgl (FDP22_06250).
3) 6-Phospho-D-gluconate => D-Ribulose 5-phosphate. 6-Phospho-D-gluconate + NADP+ <=> D-Ribulose 5-phosphate + CO2 + NADPH + H+ (R01528, EC 1.1.1.44). Catalysed by 6-phosphogluconate dehydrogenase: gndA (FDP22_06385). Alternatively: 6-Phospho-D-gluconate + NAD+ <=> D-Ribulose 5-phosphate + CO2 + NADH + H+ (R10221, EC 1.1.1.343). Catalysed by 6-phosphogluconate dehydrogenase: gndA.
4) D-Ribulose 5-phosphate <=> D-Xylulose 5-phosphate. Reaction R01529 (FDP22_07915, FDP22_13885), as in step 13 of module M00165.
5) From the product of step 3: D-Ribulose 5-phosphate <=> D-Ribose 5-phosphate. Reaction R01056 (rpiA), as in step 12 of module M00165.
6) D-Ribose 5-phosphate + D-Xylulose 5-phosphate <=> Sedoheptulose 7-phosphate + D-Glyceraldehyde 3-phosphate. Reaction R01641 (tkt), as in step 11 of module M00165.
7) Sedoheptulose 7-phosphate + D-Glyceraldehyde 3-phosphate <=> D-Erythrose 4-phosphate + D-Fructose 6-phosphate. Reaction R08575 (fsa), as in step 9 of module M00165.
8) D-Erythrose 4-phosphate + D-Xylulose 5-phosphate <=> D-Fructose 6-phosphate + D-Glyceraldehyde 3-phosphate. Reaction R01067 (tkt), as in step 7 of module M00165.
9) D-Fructose 6-phosphate <=> alpha-D-Glucose 6-phosphate. alpha-D-Glucose 6-phosphate <=> D-Fructose 6-phosphate (R13199, EC 5.3.1.9). Catalysed by glucose-6-phosphate isomerase: FDP22_06240, FDP22_09735.
10) alpha-D-Glucose 6-phosphate <=> beta-D-Glucose 6-phosphate (R02739, EC 5.3.1.9). Catalysed by glucose-6-phosphate isomerase: FDP22_06240, FDP22_09735.

## Citrate cycle (TCA cycle, Krebs cycle) (module M00009, complete in this genome)
1) Acetyl-CoA + Oxaloacetate <=> Citrate. Citrate + CoA <=> Acetyl-CoA + H2O + Oxaloacetate (R00351, EC 2.3.3.1). Catalysed by citrate synthase: gltA (FDP22_13715).
2) Citrate => Isocitrate. Citrate <=> cis-Aconitate + H2O (R01325, EC 4.2.1.3). Catalysed by aconitate hydratase A / 2-methylisocitrate dehydratase: acnA (FDP22_14265). Then: Isocitrate <=> cis-Aconitate + H2O (R01900, EC 4.2.1.3). Catalysed by aconitate hydratase A / 2-methylisocitrate dehydratase: acnA. Alternatively: Citrate <=> Isocitrate (R01324, EC 4.2.1.3). Catalysed by aconitate hydratase A / 2-methylisocitrate dehydratase: acnA.
3) Isocitrate => 2-Oxoglutarate. Isocitrate + NADP+ <=> Oxalosuccinate + NADPH + H+ (R01899, EC 1.1.1.42). Catalysed by isocitrate dehydrogenase: FDP22_13605, FDP22_21865. Then: Oxalosuccinate <=> 2-Oxoglutarate + CO2 (R00268, EC 1.1.1.42). Catalysed by isocitrate dehydrogenase: FDP22_13605, FDP22_21865. Alternatively: Isocitrate + NADP+ <=> 2-Oxoglutarate + CO2 + NADPH + H+ (R00267, EC 1.1.1.42). Catalysed by isocitrate dehydrogenase: FDP22_13605, FDP22_21865.
4) 2-Oxoglutarate + Enzyme N6-(lipoyl)lysine => [Dihydrolipoyllysine-residue succinyltransferase] S-succinyldihydrolipoyllysine. 2-Oxoglutarate + Thiamin diphosphate <=> 3-Carboxy-1-hydroxypropyl-ThPP + CO2 (R00621, EC 1.2.4.2). Catalysed by 2-oxoglutarate dehydrogenase E1 component: FDP22_03605. Then: 3-Carboxy-1-hydroxypropyl-ThPP + Enzyme N6-(lipoyl)lysine <=> [Dihydrolipoyllysine-residue succinyltransferase] S-succinyldihydrolipoyllysine + Thiamin diphosphate (R03316, EC 1.2.4.2). Catalysed by 2-oxoglutarate dehydrogenase E1 component: FDP22_03605. Alternatively: 2-Oxoglutarate + Enzyme N6-(lipoyl)lysine <=> [Dihydrolipoyllysine-residue succinyltransferase] S-succinyldihydrolipoyllysine + CO2 (R01700, EC 1.2.4.2). Catalysed by 2-oxoglutarate dehydrogenase E1 component: FDP22_03605.
5) [Dihydrolipoyllysine-residue succinyltransferase] S-succinyldihydrolipoyllysine => Succinyl-CoA + Enzyme N6-(dihydrolipoyl)lysine. Succinyl-CoA + Enzyme N6-(dihydrolipoyl)lysine <=> CoA + [Dihydrolipoyllysine-residue succinyltransferase] S-succinyldihydrolipoyllysine (R02570, EC 2.3.1.61). Catalysed by 2-oxoglutarate dehydrogenase E2 component (dihydrolipoamide succinyltransferase): odhB (FDP22_03600).
6) Enzyme N6-(dihydrolipoyl)lysine => Enzyme N6-(lipoyl)lysine. Enzyme N6-(dihydrolipoyl)lysine + NAD+ <=> Enzyme N6-(lipoyl)lysine + NADH + H+ (R07618, EC 1.8.1.4). Catalysed by dihydrolipoyl dehydrogenase: lpdA (FDP22_03590), lpdA (FDP22_13030).
7) Succinyl-CoA <=> Succinate. ATP + Succinate + CoA <=> ADP + Orthophosphate + Succinyl-CoA (R00405, EC 6.2.1.5). Catalysed by succinyl-CoA synthetase alpha subunit: sucD (FDP22_03610); succinyl-CoA synthetase beta subunit: sucC (FDP22_03620).
8) Succinate <=> Fumarate. Quinone + Succinate <=> Hydroquinone + Fumarate (R02164, EC 1.3.5.1). Catalysed by succinate dehydrogenase flavoprotein subunit: FDP22_03670; succinate dehydrogenase iron-sulfur subunit: FDP22_03685; succinate dehydrogenase cytochrome b subunit: sdhC (FDP22_03660); succinate dehydrogenase membrane anchor subunit: sdhD (FDP22_03665).
9) Fumarate <=> (S)-Malate. (S)-Malate <=> Fumarate + H2O (R01082, EC 4.2.1.2). Catalysed by fumarate hydratase, class II: fumC (FDP22_05980).
10) (S)-Malate <=> Oxaloacetate. (S)-Malate + NAD+ <=> Oxaloacetate + NADH + H+ (R00342, EC 1.1.1.37). Catalysed by malate dehydrogenase: mdh (FDP22_03625).

## Glycolysis, core module involving three-carbon compounds (module M00002, complete in this genome)
1) Glycerone phosphate <=> D-Glyceraldehyde 3-phosphate. Reaction R01015 (FDP22_16675), as in step 4 of module M00165.
2) D-Glyceraldehyde 3-phosphate <=> 3-Phospho-D-glyceroyl phosphate. Reaction R01061 (gap), as in step 3 of module M00165.
3) 3-Phospho-D-glyceroyl phosphate <=> 3-Phospho-D-glycerate. Reaction R01512 (FDP22_10290), as in step 2 of module M00165.
4) 3-Phospho-D-glycerate <=> 2-Phospho-D-glycerate. 2-Phospho-D-glycerate <=> 3-Phospho-D-glycerate (R01518, EC 5.4.2.12). Catalysed by 2,3-bisphosphoglycerate-independent phosphoglycerate mutase: FDP22_17850.
5) 2-Phospho-D-glycerate <=> Phosphoenolpyruvate. 2-Phospho-D-glycerate <=> Phosphoenolpyruvate + H2O (R00658, EC 4.2.1.11). Catalysed by enolase 1/2/3: FDP22_02125.
6) Phosphoenolpyruvate => Pyruvate. ATP + Pyruvate <=> ADP + Phosphoenolpyruvate (R00200, EC 2.7.1.40). Catalysed by pyruvate kinase: pyk (FDP22_11465).

## Entner-Doudoroff pathway, glucose-6P => glyceraldehyde-3P + pyruvate (module M00008, complete in this genome)
1) beta-D-Glucose 6-phosphate => D-Glucono-1,5-lactone 6-phosphate. Reaction R02736 (zwf), as in step 1 of module M00004.
2) D-Glucono-1,5-lactone 6-phosphate => 6-Phospho-D-gluconate. Reaction R02035 (pgl), as in step 2 of module M00004.
3) 6-Phospho-D-gluconate => 2-Dehydro-3-deoxy-6-phospho-D-gluconate. 6-Phospho-D-gluconate <=> 2-Dehydro-3-deoxy-6-phospho-D-gluconate + H2O (R02036, EC 4.2.1.12). Catalysed by phosphogluconate dehydratase: FDP22_06245.
4) 2-Dehydro-3-deoxy-6-phospho-D-gluconate <=> D-Glyceraldehyde 3-phosphate + Pyruvate (R05605, EC 4.1.2.14). Catalysed by 2-dehydro-3-deoxyphosphogluconate aldolase / (4S)-4-hydroxy-2-oxoglutarate aldolase: eda (FDP22_06235).

## Serine biosynthesis, glycerate-3P => serine (module M00020, complete in this genome)
1) 3-Phospho-D-glycerate => 3-Phosphonooxypyruvate. 3-Phospho-D-glycerate + NAD+ <=> 3-Phosphonooxypyruvate + NADH + H+ (R01513, EC 1.1.1.95). Catalysed by D-3-phosphoglycerate dehydrogenase / 2-oxoglutarate reductase: FDP22_04840, FDP22_14150.
2) 3-Phosphonooxypyruvate => O-Phospho-L-serine. O-Phospho-L-serine + 2-Oxoglutarate <=> 3-Phosphonooxypyruvate + L-Glutamate (R04173, EC 2.6.1.52). Catalysed by phosphoserine aminotransferase: FDP22_14145.
3) O-Phospho-L-serine => L-Serine. O-Phospho-L-serine + H2O <=> L-Serine + Orthophosphate (R00582, EC 3.1.3.3). Catalysed by phosphoserine phosphatase: serB (FDP22_02185).

## Cysteine biosynthesis, serine => cysteine (module M00021, complete in this genome)
1) L-Serine => O-Acetyl-L-serine. L-Serine + Acetyl-CoA <=> O-Acetyl-L-serine + CoA (R00586, EC 2.3.1.30). Catalysed by serine O-acetyltransferase: cysE (FDP22_11815), FDP22_22860.
2) O-Acetyl-L-serine + Hydrogen sulfide => L-Cysteine. O-Acetyl-L-serine + Hydrogen sulfide <=> L-Cysteine + Acetate (R00897, EC 2.5.1.47). Catalysed by cysteine synthase: FDP22_00205, cysK (FDP22_07295).

## Phosphate acetyltransferase-acetate kinase pathway, acetyl-CoA => acetate (module M00579, complete in this genome)
1) Acetyl-CoA <=> Acetyl phosphate. Acetyl-CoA + Orthophosphate <=> CoA + Acetyl phosphate (R00230, EC 2.3.1.8). Catalysed by phosphate acetyltransferase: FDP22_20370.
2) Acetyl phosphate <=> Acetate. ATP + Acetate <=> ADP + Acetyl phosphate (R00315, EC 2.7.2.1). Catalysed by acetate kinase: FDP22_20375.

## CAM (Crassulacean acid metabolism), light (module M00169, complete in this genome)
1) (S)-Malate <=> Pyruvate + CO2. (S)-Malate + NADP+ <=> Pyruvate + CO2 + NADPH + H+ (R00216, EC 1.1.1.40). Catalysed by malate dehydrogenase (oxaloacetate-decarboxylating)(NADP+): FDP22_20115.
2) Pyruvate => Phosphoenolpyruvate. ATP + Pyruvate + Orthophosphate <=> AMP + Phosphoenolpyruvate + Diphosphate (R00206, EC 2.7.9.1). Catalysed by pyruvate, orthophosphate dikinase: FDP22_14040.

## 3-Hydroxypropionate bi-cycle (module M00376, partly present)
1) Acetyl-CoA => Malonyl-CoA. ATP + Acetyl-CoA + HCO3- <=> ADP + Orthophosphate + Malonyl-CoA (R00742, EC 6.4.1.2). Catalysed by acetyl-CoA carboxylase, biotin carboxylase subunit: accC (FDP22_14970); acetyl-CoA carboxylase carboxyl transferase subunit alpha: FDP22_10470; acetyl-CoA carboxylase carboxyl transferase subunit beta: FDP22_08250; acetyl-CoA carboxylase biotin carboxyl carrier protein: accB (FDP22_14965).
2) Malonyl-CoA => 3-Oxopropanoate. Reaction R00740. No gene is listed for this step.
3) 3-Oxopropanoate => 3-Hydroxypropanoate. Reaction R09289. No gene is listed for this step.
4) 3-Hydroxypropanoate => 3-Hydroxypropionyl-CoA. Reaction R09286. No gene is listed for this step.
5) 3-Hydroxypropionyl-CoA => Propenoyl-CoA. 3-Hydroxypropionyl-CoA <=> Propenoyl-CoA + H2O (R03045, EC 4.2.1.17). Catalysed by 3-hydroxyacyl-CoA dehydrogenase / enoyl-CoA hydratase / 3-hydroxybutyryl-CoA epimerase: FDP22_10985.
6) Propenoyl-CoA => Propanoyl-CoA. Reaction R00919. No gene is listed for this step.
7) Propanoyl-CoA => (S)-Methylmalonyl-CoA. Reaction R01859 (FDP22_20130, FDP22_20160), as in step 12 of module M00373.
8) (S)-Methylmalonyl-CoA => (R)-Methylmalonyl-CoA. Reaction R02765 (mce, FDP22_22010), as in step 13 of module M00373.
9) (R)-Methylmalonyl-CoA => Succinyl-CoA. Reaction R00833 (scpA), as in step 14 of module M00373.
10) Succinyl-CoA <=> Succinate. Reaction R00406. No gene is listed for this step.
11) Succinate <=> Fumarate. Reaction R02164 (FDP22_03670, FDP22_03685, sdhC, sdhD), as in step 8 of module M00009.
12) Fumarate <=> (S)-Malate. Reaction R01082 (fumC), as in step 9 of module M00009.
13) (S)-Malate <=> L-Malyl-CoA. Reaction R00406. No gene is listed for this step.
14) L-Malyl-CoA <=> Acetyl-CoA + Glyoxylate. Reaction R00473 (FDP22_10475), as in step 10 of module M00373.
15) From the product of step 6: Propanoyl-CoA <=> L-erythro-3-Methylmalyl-CoA. Reaction R00934 (FDP22_10475), as in step 9 of module M00373.
16) L-erythro-3-Methylmalyl-CoA <=> 2-Methylfumaryl-CoA. Reaction R05076 (FDP22_03655), as in step 8 of module M00373.
17) 2-Methylfumaryl-CoA => 3-Methylfumaryl-CoA. Reaction R09283. No gene is listed for this step.
18) 3-Methylfumaryl-CoA => (3S)-Citramalyl-CoA. 3-Methylfumaryl-CoA + H2O <=> (3S)-Citramalyl-CoA (R09282, EC 4.2.1.153). Catalysed by 3-methylfumaryl-CoA hydratase: FDP22_07400.
19) (3S)-Citramalyl-CoA <=> Acetyl-CoA + Pyruvate (R00237, EC 4.1.3.25). Catalysed by malyl-CoA/(S)-citramalyl-CoA lyase: FDP22_10475.

## Photorespiration (module M00532, partly present)
1) D-Ribulose 1,5-bisphosphate => 2-Phosphoglycolate + 3-Phospho-D-glycerate. D-Ribulose 1,5-bisphosphate + Oxygen <=> 3-Phospho-D-glycerate + 2-Phosphoglycolate (R03140, EC 4.1.1.39). Catalysed by ribulose-bisphosphate carboxylase large chain: FDP22_13905; ribulose-bisphosphate carboxylase small chain: FDP22_13900.
2) 2-Phosphoglycolate => Glycolate. Reaction R01334. No gene is listed for this step.
3) Glycolate + Oxygen => Glyoxylate + Hydrogen peroxide. Reaction R00475. No gene is listed for this step.
4) Hydrogen peroxide => Oxygen. 2 Hydrogen peroxide <=> Oxygen + 2 H2O (R00009, EC 1.11.1.6). Catalysed by catalase: FDP22_00480, FDP22_14590.
5) From the product of step 3: Glyoxylate + L-Glutamate => 2-Oxoglutarate + Glycine. Glycine + 2-Oxoglutarate <=> Glyoxylate + L-Glutamate (R00372, EC 2.6.1.44). Catalysed by alanine-glyoxylate transaminase / serine-glyoxylate transaminase / serine-pyruvate transaminase: FDP22_06380.
Alternative to step 5: Glyoxylate => Glycine. L-Alanine + Glyoxylate <=> Pyruvate + Glycine (R00369, EC 2.6.1.44). Catalysed by alanine-glyoxylate transaminase / serine-glyoxylate transaminase / serine-pyruvate transaminase: FDP22_06380.
6) Glycine => L-Serine. 5,10-Methylenetetrahydrofolate + Glycine + H2O <=> Tetrahydrofolate + L-Serine (R00945, EC 2.1.2.1). Catalysed by glycine hydroxymethyltransferase: FDP22_02140, FDP22_10745.
7) L-Serine + Glyoxylate <=> Hydroxypyruvate + Glycine (R00588, EC 2.6.1.45). Catalysed by alanine-glyoxylate transaminase / serine-glyoxylate transaminase / serine-pyruvate transaminase: FDP22_06380.
8) Hydroxypyruvate => D-Glycerate. Reaction R01388 or R01392. No gene is listed for this step.
9) D-Glycerate => 3-Phospho-D-glycerate. Reaction R01514. No gene is listed for this step.
10) From the product of step 7: Glycine => Ammonia. Glycine + Tetrahydrofolate + NAD+ <=> 5,10-Methylenetetrahydrofolate + Ammonia + CO2 + NADH + H+ (R01221, EC 1.4.1.27). Catalysed by dihydrolipoyl dehydrogenase: lpdA; glycine cleavage system H protein: FDP22_04380.

## Further reactions
Crotonoyl-CoA <=> (S)-3-Hydroxybutanoyl-CoA. (S)-3-Hydroxybutanoyl-CoA <=> Crotonoyl-CoA + H2O (R03026, EC 4.2.1.150, 4.2.1.17). Catalysed by short-chain-enoyl-CoA hydratase: FDP22_18005; 3-hydroxyacyl-CoA dehydrogenase / enoyl-CoA hydratase / 3-hydroxybutyryl-CoA epimerase: FDP22_10985.
(S)-3-Hydroxybutanoyl-CoA <=> Acetoacetyl-CoA. (S)-3-Hydroxybutanoyl-CoA + NAD+ <=> Acetoacetyl-CoA + NADH + H+ (R01975, EC 1.1.1.35). Catalysed by 3-hydroxyacyl-CoA dehydrogenase / enoyl-CoA hydratase / 3-hydroxybutyryl-CoA epimerase: FDP22_10985; 3-hydroxyacyl-CoA dehydrogenase: FDP22_09235.
Pyruvate => Oxaloacetate. ATP + Pyruvate + HCO3- <=> ADP + Orthophosphate + Oxaloacetate (R00344, EC 6.4.1.1). Catalysed by pyruvate carboxylase: FDP22_05280.
D-Glycerate => 2-Phospho-D-glycerate. D-Glycerate + ATP <=> 2-Phospho-D-glycerate + ADP (R08572, EC 2.7.1.165). Catalysed by glycerate 2-kinase: FDP22_11415.
Acetate => Acetyl-CoA. ATP + Acetate + CoA <=> AMP + Diphosphate + Acetyl-CoA (R00235, EC 6.2.1.1). Catalysed by acetyl-CoA synthetase: FDP22_03585, acs (FDP22_08735).
Formate + Tetrahydrofolate => 10-Formyltetrahydrofolate. Tetrahydrofolate + Formate + ATP <=> ADP + Orthophosphate + 10-Formyltetrahydrofolate (R00943, EC 6.3.4.3). Catalysed by formate--tetrahydrofolate ligase: FDP22_09995.
10-Formyltetrahydrofolate => 5,10-Methenyltetrahydrofolate. 5,10-Methenyltetrahydrofolate + H2O <=> 10-Formyltetrahydrofolate + H+ (R01655, EC 3.5.4.9). Catalysed by methylenetetrahydrofolate dehydrogenase (NADP+) / methenyltetrahydrofolate cyclohydrolase: folD (FDP22_10000).
5,10-Methenyltetrahydrofolate => 5,10-Methylenetetrahydrofolate. 5,10-Methylenetetrahydrofolate + NADP+ <=> 5,10-Methenyltetrahydrofolate + NADPH (R01220, EC 1.5.1.5). Catalysed by methylenetetrahydrofolate dehydrogenase (NADP+) / methenyltetrahydrofolate cyclohydrolase: folD.
5,10-Methylenetetrahydrofolate => 5-Methyltetrahydrofolate. 5-Methyltetrahydrofolate + NAD+ <=> 5,10-Methylenetetrahydrofolate + NADH + H+ (R07168, EC 1.5.1.54). Catalysed by methylenetetrahydrofolate reductase (NADH): FDP22_14450, metF (FDP22_14460).
3-Oxopropanoate => Acetyl-CoA. 3-Oxopropanoate + CoA + NAD+ <=> Acetyl-CoA + CO2 + NADH + H+ (R00705, EC 1.2.1.18, 1.2.1.27). Catalysed by malonate-semialdehyde dehydrogenase (acetylating) / methylmalonate-semialdehyde dehydrogenase: FDP22_01160.
3-Oxopropanoate => Acetyl-CoA. 3-Oxopropanoate + CoA + NADP+ <=> Acetyl-CoA + CO2 + NADPH + H+ (R00706, EC 1.2.1.18). Catalysed by malonate-semialdehyde dehydrogenase (acetylating) / methylmalonate-semialdehyde dehydrogenase: FDP22_01160.
Trimethylamine => 2-(Methylthio)ethanesulfonate. Trimethylamine + Coenzyme M <=> 2-(Methylthio)ethanesulfonate + Dimethylamine (R09124, EC 2.1.1.250). Catalysed by trimethylamine---corrinoid protein Co-methyltransferase: FDP22_00980, FDP22_16695.
2-Dehydro-3-deoxy-D-gluconate => 2-Dehydro-3-deoxy-6-phospho-D-gluconate. ATP + 2-Dehydro-3-deoxy-D-gluconate <=> ADP + 2-Dehydro-3-deoxy-6-phospho-D-gluconate (R01541, EC 2.7.1.45). Catalysed by 2-dehydro-3-deoxygluconokinase: FDP22_05880, FDP22_21120.
Oxaloacetate => Phosphoenolpyruvate. ATP + Oxaloacetate <=> ADP + Phosphoenolpyruvate + CO2 (R00341, EC 4.1.1.49). Catalysed by phosphoenolpyruvate carboxykinase (ATP): FDP22_10615.
Dihydrolipoylprotein => Lipoylprotein. Dihydrolipoylprotein + NAD+ <=> Lipoylprotein + NADH + H+ (R03815, EC 1.8.1.4). Catalysed by dihydrolipoyl dehydrogenase: lpdA.
D-Ribose 5-phosphate <=> 5-Phospho-alpha-D-ribose 1-diphosphate. ATP + D-Ribose 5-phosphate <=> AMP + 5-Phospho-alpha-D-ribose 1-diphosphate (R01049, EC 2.7.6.1). Catalysed by ribose-phosphate pyrophosphokinase: FDP22_09500.
2-Oxoglutarate <=> L-Glutamate. L-Glutamate + NADP+ + H2O <=> 2-Oxoglutarate + Ammonia + NADPH + H+ (R00248, EC 1.4.1.3). Catalysed by glutamate dehydrogenase (NAD(P)+): FDP22_00140.
(Z)-But-2-ene-1,2,3-tricarboxylate <=> (2S,3R)-3-Hydroxybutane-1,2,3-tricarboxylate. (2S,3R)-3-Hydroxybutane-1,2,3-tricarboxylate <=> (Z)-But-2-ene-1,2,3-tricarboxylate + H2O (R04425, EC 4.2.1.99). Catalysed by aconitate hydratase A / 2-methylisocitrate dehydratase: acnA.
(S)-Malate <=> Acetyl-CoA + Glyoxylate. (S)-Malate + CoA <=> Acetyl-CoA + H2O + Glyoxylate (R00472, EC 2.3.3.9). Catalysed by malate synthase: FDP22_13555.
Pyruvate => Acetyl-CoA. Pyruvate + CoA + NAD+ <=> Acetyl-CoA + CO2 + NADH + H+ (R00209, EC 1.2.1.104). Catalysed by pyruvate dehydrogenase E1 component subunit alpha: pdhA (FDP22_11830); pyruvate dehydrogenase E1 component subunit beta: FDP22_11825; pyruvate dehydrogenase E1 component: FDP22_24210; dihydrolipoyl dehydrogenase: lpdA; pyruvate dehydrogenase E2 component (dihydrolipoyllysine-residue acetyltransferase): FDP22_11820.
Succinate semialdehyde <=> 4-Hydroxybutanoic acid. 4-Hydroxybutanoic acid + NAD+ <=> Succinate semialdehyde + NADH + H+ (R01644, EC 1.1.1.61). Catalysed by 4-hydroxybutyrate dehydrogenase: FDP22_20395.
(S)-3-Hydroxybutanoyl-CoA <=> Acetoacetyl-CoA. (S)-3-Hydroxybutanoyl-CoA + NADP+ <=> Acetoacetyl-CoA + NADPH + H+ (R01976, EC 1.1.1.157). Catalysed by 3-hydroxybutyryl-CoA dehydrogenase: FDP22_10655, FDP22_13155, FDP22_18995.
2-Oxoglutarate => Succinyl-CoA. 2-Oxoglutarate + CoA + NAD+ <=> Succinyl-CoA + CO2 + NADH + H+ (R08549, EC 1.2.1.105). Catalysed by 2-oxoglutarate dehydrogenase E1 component: FDP22_03605; dihydrolipoyl dehydrogenase: lpdA; 2-oxoglutarate dehydrogenase E2 component (dihydrolipoamide succinyltransferase): odhB.
alpha-D-Glucose 6-phosphate <=> beta-D-Fructose 6-phosphate (R02740, EC 5.3.1.9). Catalysed by glucose-6-phosphate isomerase: FDP22_06240, FDP22_09735.
L-Serine => Ammonia + Pyruvate. L-Serine <=> Pyruvate + Ammonia (R00220, EC 4.3.1.17, 4.3.1.19). Catalysed by L-serine dehydratase: FDP22_14170; threonine dehydratase: ilvA (FDP22_06565), FDP22_07230.
Formate => CO2. Formate + NAD+ <=> H+ + CO2 + NADH (R00519, EC 1.17.1.9). Catalysed by formate dehydrogenase major subunit: FDP22_08200, FDP22_11980; formate dehydrogenase iron-sulfur subunit: FDP22_11975; formate dehydrogenase subunit gamma: FDP22_11970; formate dehydrogenase beta subunit: FDP22_08205.
Dimethylamine => Methylamine. Dimethylamine + H2O + Electron-transferring flavoprotein <=> Methylamine + Formaldehyde + Reduced electron-transferring flavoprotein (R01588, EC 1.5.8.1). Catalysed by dimethylamine/trimethylamine dehydrogenase: FDP22_03105.
Trimethylamine => Dimethylamine. Trimethylamine + H2O + Electron-transferring flavoprotein <=> Dimethylamine + Formaldehyde + Reduced electron-transferring flavoprotein (R02511, EC 1.5.8.2). Catalysed by dimethylamine/trimethylamine dehydrogenase: FDP22_03105.
D-Gluconic acid => 6-Phospho-D-gluconate. ATP + D-Gluconic acid <=> ADP + 6-Phospho-D-gluconate (R01737, EC 2.7.1.12). Catalysed by gluconokinase: FDP22_00740.
Formaldehyde => Formate. S-Formylglutathione + H2O <=> Formate + Glutathione (R00527, EC 3.1.2.12). Catalysed by S-formylglutathione hydrolase: fghA (FDP22_18715).
Formaldehyde => Formate. Glutathione + Formaldehyde <=> S-(Hydroxymethyl)glutathione (R06982, EC 4.4.1.22). Catalysed by S-(hydroxymethyl)glutathione synthase: gfa (FDP22_18560).
Formaldehyde => Formate. S-(Hydroxymethyl)glutathione + NAD+ <=> S-Formylglutathione + NADH + H+ (R06983, EC 1.1.1.284). Catalysed by S-(hydroxymethyl)glutathione dehydrogenase / alcohol dehydrogenase: FDP22_18720.
D-Glucono-1,5-lactone => D-Gluconic acid. D-Glucono-1,5-lactone + H2O <=> D-Gluconic acid (R01519, EC 3.1.1.17). Catalysed by gluconolactonase: FDP22_21505.

## Modules complete in this genome
Serine biosynthesis, glycerate-3P => serine (M00020)
Cysteine biosynthesis, serine => cysteine (M00021)
Citrate cycle, first carbon oxidation, oxaloacetate => 2-oxoglutarate (M00010)
Citrate cycle, second carbon oxidation, 2-oxoglutarate => oxaloacetate (M00011)
Glycolysis, core module involving three-carbon compounds (M00002)
Pentose phosphate pathway (Pentose phosphate cycle) (M00004)
PRPP biosynthesis, ribose-5P => PRPP (M00005)
Pentose phosphate pathway, oxidative phase, glucose-6P => ribulose-5P (M00006)
Pentose phosphate pathway, non-oxidative phase, fructose-6P => ribose-5P (M00007)
Entner-Doudoroff pathway, glucose-6P => glyceraldehyde-3P + pyruvate (M00008)
Citrate cycle (TCA cycle, Krebs cycle) (M00009)
Ethylmalonyl pathway (M00373)
Propanoyl-CoA metabolism, propanoyl-CoA => succinyl-CoA (M00741)
Phosphate acetyltransferase-acetate kinase pathway, acetyl-CoA => acetate (M00579)
Pyruvate oxidation, pyruvate => acetyl-CoA (M00307)
Reductive pentose phosphate cycle (Calvin cycle) (M00165)
CAM (Crassulacean acid metabolism), light (M00169)
